One subsystem of EMBL GEMs Corynebacterium bouchesdurhonense SN14, a genome-scale metabolic model of Corynebacterium bouchesdurhonense SN14: 9 reactions and 10 genes.
The model file names no subsystems; reactions are grouped by the subsystem or pathway that their identifiers have in BiGG, VMH, KEGG or MetaCyc, so a group may be only a fragment of its pathway.

1. D-serine dehydrogenase
   Nicotinamide adenine dinucleotide phosphate + D-Serine <-> 2-Aminomalonate semialdehyde + H+ + Nicotinamide adenine dinucleotide phosphate - reduced  (cytosol)
   Genes: WP_066528466.1

2. L-serine dehydrogenase, EC 1.1.1.276
   Nicotinamide adenine dinucleotide phosphate + L-Serine <-> 2-Aminomalonate semialdehyde + H+ + Nicotinamide adenine dinucleotide phosphate - reduced  (cytosol)
   Genes: WP_066528466.1

3. Glycerate kinase, EC 2.7.1.31
   ATP + (R)-Glycerate -> D-Glycerate 2-phosphate + ADP + H+  (cytosol)
   Genes: WP_066526160.1

4. Phosphoglycerate dehydrogenase, EC 1.1.1.95
   3-Phospho-D-glycerate + Nicotinamide adenine dinucleotide -> 3-Phosphohydroxypyruvate + H+ + Nicotinamide adenine dinucleotide - reduced  (cytosol)
   Genes: WP_066524548.1 or WP_066527067.1

5. Phosphoserine transaminase, EC 2.6.1.52
   3-Phosphohydroxypyruvate + L-Glutamate -> 2-Oxoglutarate + O-Phospho-L-serine  (cytosol)
   Genes: WP_066530311.1

6. Phosphoserine phosphatase (L-serine), EC 3.1.3.3
   H2O + O-Phospho-L-serine -> Phosphate + L-Serine  (cytosol)
   Genes: WP_066524708.1 or WP_066525466.1 or WP_078056844.1

7. Glycine hydroxymethyltransferase, reversible, EC 2.1.2.1
   L-Serine + 5,6,7,8-Tetrahydrofolate <-> Glycine + H2O + 5,10-Methylenetetrahydrofolate  (cytosol)
   Genes: WP_066531001.1

8. L-serine deaminase, EC 4.3.1.19
   L-Serine -> Ammonium + Pyruvate  (cytosol)
   Genes: WP_066525145.1

9. D-serine deaminase, EC 4.3.1.18
   D-Serine -> Ammonium + Pyruvate  (cytosol)
   Genes: WP_066525145.1

Subsystem: Glycine and Serine Metabolism